CDP-6-deoxy-D-gulose biosynthesis in an organism or community that the file does not name
Subsystem of MJR8396C (wtscott31/megasphaera-mjr8396c-gem), a genome-scale metabolic model of an organism or community that the file does not name. It holds 5 reactions and 2 genes.

reaction | equation | compartment | EC | gene rule | PMID
alpha-D-Glucose 1-phosphate 1,6-phosphomutase | Glucose-1-phosphate <-> D-glucose-6-phosphate | cytosol | 5.4.2.2 | KQ958176_1_2 | -
D-Ribose 1,5-phosphomutase | Ribose 1-phosphate <-> ribose-5-phosphate | cytosol | 5.4.2.2 | KQ958159_1_7 or KQ958176_1_2 | -
alpha-D-Hexose 1-phosphate 1,6-phosphomutase | alpha-D-Hexose 1-phosphate <-> alpha-D-Hexose 6-phosphate | cytosol | 5.4.2.2 | KQ958176_1_2 | -
alpha-D-glucose 1,6-phosphomutase | Glucose-1-phosphate <-> beta-D-Glucose 6-phosphate | cytosol | 5.4.2.2 | KQ958176_1_2 | -
D-Ribose 1,5-phosphomutase | Ribose 1-phosphate <-> alpha-D-Ribose 5-phosphate | cytosol | 5.4.2.2 | KQ958159_1_7 or KQ958176_1_2 | -

Genes: KQ958176_1_2, KQ958159_1_7